Inositol phosphate metabolism in Klebsiella pneumoniae 1191100241
Subsystem of AGORA2 Klebsiella pneumoniae 1191100241, a genome-scale metabolic model of Klebsiella pneumoniae 1191100241, version 2.01. It holds 19 reactions and 20 genes.
Reactions are grouped by the subsystem they have in other AGORA2 strains.

- H2O + 1-phosphatidyl-1D-myo-inositol 3,4-bisphosphate(5-) => 1-phosphatidyl-1D-myo-inositol 3-phosphate(3-) + phosphate in the cytoplasm. 1-Phosphatidyl-1D-Myo-Inositol-3, 4-Bisphosphate 4-Phosphohydrolase (EC 3.1.3.66), encoded by ISC_RS0118660. Rhea 17196; KEGG R07299.
- H2O + 1-phosphatidyl-1D-myo-inositol 3,4-bisphosphate(5-) => 1-phosphatidyl-1D-myo-inositol 4-phosphate(3-) + phosphate in the cytoplasm. Phosphatidylinositol-3, 4, 5-Trisphosphate 3-Phosphatase (EC 3.1.3.67), encoded by WP_004140335.1.
- ATP + 1-phosphatidyl-1D-myo-inositol 4-phosphate(3-) <=> ADP + H+ + phosphatidylinositol 4,5-bisphosphate in the cytoplasm. ATP:1-phosphatidyl-1D-myo-inositol-4-phosphate 5-phosphotransferase, encoded by WP_002920267.1.
- H2O + 1D-myo-Inositol 1,3-bisphosphate => 1D-myo-inositol 1-phosphate(2-) + phosphate in the cytoplasm. Inositol-1, 3-Bisphosphate 3-Phosphatase (EC 3.1.3.64), encoded by WP_004140335.1. MetaNetX MNXR101563.
- H2O + 1D-myo-inositol 1-phosphate(2-) => myo-inositol + phosphate in the cytoplasm. Myo-Inositol 1-Phosphatase (EC 3.1.3.25), encoded by ISC_RS0116140 or ISC_RS0105585. Rhea 27673; KEGG R01185; MetaNetX MNXR101570.
- myo-inositol + NAD+ => 2-Inosose + H+ + NADH in the cytoplasm. inositol 2 dehydrogenase (EC 1.1.1.18), encoded by ISC_RS0102120 or ISC_RS0102130 or WP_004186740.1. MetaNetX MNXR3109.
- 2-Inosose => D-2,3-Diketo 4-deoxy-epi-inositol + H2O in the cytoplasm. 2-Inosose dehydratase (EC 4.2.1.44), encoded by ISC_RS0102565 or ISC_RS0102115. MetaNetX MNXR73960.
- D-2,3-Diketo 4-deoxy-epi-inositol + H2O => 2-deoxy-5-keto-D-gluconic acid + H+ in the cytoplasm. D-2,3-Diketo 4-deoxy-epi-inositol dehydratase (EC 3.7.1), encoded by ISC_RS0102550. MetaNetX MNXR87216.
- 5-Deoxy glucuronic acid <=> 2-deoxy-5-keto-D-gluconic acid in the cytoplasm. 5-deoxy-glucuronate isomerase (EC 5.3.1.-) (EC 5.3.1.30), encoded by WP_004177654.1 or ISC_RS0102525. MetaNetX MNXR18179.
- ATP + 2-deoxy-5-keto-D-gluconic acid => ADP + 6-phosphonato-5-dehydro-2-deoxy-D-gluconate(3-) + H+ in the cytoplasm. 2-Deoxy-5-Keto-D-gluconate kinase (EC 2.7.1.92), encoded by ISC_RS0102545 and (ISC_RS0102525 or WP_004177654.1). MetaNetX MNXR8291.
- 6-phosphonato-5-dehydro-2-deoxy-D-gluconate(3-) => Dihydroxyacetone phosphate + 3-oxopropanoate in the cytoplasm. 2-Deoxy-5-keto-D-gluconate 6-phosphate aldolase (EC 4.1.2.29), no gene assigned. MetaNetX MNXR7164.
- D-2,3-Diketo 4-deoxy-epi-inositol + H2O => 5-Deoxy glucuronic acid + H+ in the cytoplasm. D-2,3-Dikety 4-deoxy-epi-inisitol dehydratase (EC 3.7.1.22), encoded by ISC_RS0102550. MetaNetX MNXR75503.
- ATP + 1D-myo-inositol 1,4,5-trisphosphate(6-) => ADP + H+ + 1D-myo-inositol 1,3,4,5-tetrakisphosphate(8-) in the cytoplasm. Inositol-1, 4, 5-Trisphosphate 3-Kinase, encoded by WP_002898174.1 or ISC_RS0126060. MetaNetX MNXR101564.
- H2O + 1D-myo-inositol 1,3,4,5-tetrakisphosphate(8-) => 1D-myo-inositol 1,3,4-trisphosphate(6-) + phosphate in the cytoplasm. Inositol-1, 3, 4, 5-Trisphosphate 5-Phosphatase, encoded by WP_009309322.1. MetaNetX MNXR100889.
- H2O + 1D-myo-inositol 1,4,5-trisphosphate(6-) => (1R,2R,3R,4R,5R,6S)-2,3,5,6-tetrahydroxy-4-(phosphonatooxy)cyclohexyl phosphate + phosphate in the cytoplasm. Inositol-1, 4, 5-Trisphosphate 5-Phosphatase, encoded by WP_009309322.1. MetaNetX MNXR101565.
- H2O + 1D-myo-Inositol 3,4-bisphosphate => 1D-myo-inositol 3-phosphate(2-) + phosphate in the cytoplasm. Inositol-3, 4-Bisphosphate 4-Phosphatase (EC 3.1.3.66), encoded by ISC_RS0118660. MetaNetX MNXR100776.
- H2O + 1D-myo-inositol 3-phosphate(2-) => myo-inositol + phosphate in the cytoplasm. Myo-Inositol 3-Phosphatase (EC 3.1.3.25), encoded by ISC_RS0105585 or ISC_RS0116140. Rhea 30742; KEGG R01187; MetaNetX MNXR101574.
- H2O + 1D-myo-inositol 4-phosphate(2-) => myo-inositol + phosphate in the cytoplasm. Myo-Inositol 4-Phosphatase (EC 3.1.3.25), encoded by ISC_RS0105585 or ISC_RS0116140. Rhea 30738; KEGG R01186; MetaNetX MNXR101579.
- H2O + myo-inositol hexakisphosphate(12-) <=> myo-inositol 1,3,4,5,6-pentakisphosphate(10-) + phosphate in the cytoplasm. myo-Inositol-hexakisphosphate 6-phosphohydrolase, encoded by ISC_RS0111650 or WP_002887797.1 or ISC_RS0117525.